Pathway: Biosynthesis of nucleotide sugars - Legionella adelaidensis
KEGG pathway ladl01250
Organism: Legionella adelaidensis (Prokaryotes > Bacteria > other Gammaproteobacteria > Legionella)
Derived from the reference map by orthology, which does not show that the pathway is active here.
Class: Pathway map

[UDP-GalNAcA biosynthesis, UDP-GlcNAc => UDP-GalNAcA (module M01036, complete in this genome)]
1) UDP-N-acetyl-alpha-D-glucosamine => UDP-N-acetyl-2-amino-2-deoxy-D-glucuronate. UDP-N-acetyl-alpha-D-glucosamine + 2 NAD+ + H2O <=> UDP-N-acetyl-2-amino-2-deoxy-D-glucuronate + 2 NADH + 2 H+ (R00421, EC 1.1.1.136). Catalysed by UDP-N-acetyl-D-glucosamine/UDP-N-acetyl-D-galactosamine dehydrogenase: capL (NCTC12735_00529).
2) UDP-N-acetyl-2-amino-2-deoxy-D-glucuronate <=> UDP-N-acetyl-D-galactosaminuronic acid (R08706, EC 5.1.3.45). Catalysed by UDP-N-acetylglucosamine/UDP-N-acetyl-alpha-D-glucosaminouronate 4-epimerase: galE_4 (NCTC12735_01343).
3) From the substrate of step 1: UDP-N-acetyl-alpha-D-glucosamine <=> UDP-N-acetyl-D-galactosamine (R00418, EC 5.1.3.7). Catalysed by UDP-N-acetylglucosamine/UDP-N-acetyl-alpha-D-glucosaminouronate 4-epimerase: galE_4.
4) UDP-N-acetyl-D-galactosamine => UDP-N-acetyl-D-galactosaminuronic acid. UDP-N-acetyl-D-galactosamine + 2 NAD+ + H2O <=> UDP-N-acetyl-D-galactosaminuronic acid + 2 NADH + 2 H+ (R06894, EC 1.1.1.-). Catalysed by UDP-N-acetyl-D-glucosamine/UDP-N-acetyl-D-galactosamine dehydrogenase: capL.

[GDP-Man biosynthesis, Fru-6P => GDP-Man (module M01000, complete in this genome)]
1) D-Fructose 6-phosphate <=> D-Mannose 6-phosphate. D-Mannose 6-phosphate <=> D-Fructose 6-phosphate (R00772, EC 5.3.1.8). Catalysed by mannose-1-phosphate guanylyltransferase / mannose-6-phosphate isomerase: algA (NCTC12735_00218).
2) D-Mannose 6-phosphate <=> D-Mannose 1-phosphate (R01818, EC 5.4.2.8). Catalysed by phosphomannomutase / phosphoglucomutase: algC (NCTC12735_00516).
3) D-Mannose 1-phosphate => GDP-mannose. GTP + D-Mannose 1-phosphate <=> Diphosphate + GDP-mannose (R00885, EC 2.7.7.13). Catalysed by mannose-1-phosphate guanylyltransferase / mannose-6-phosphate isomerase: algA.

[UDP-MurNAc biosynthesis, Fru-6P => UDP-MurNAc (module M00995, partly present)]
1) D-Fructose 6-phosphate => D-Glucosamine 6-phosphate. L-Glutamine + D-Fructose 6-phosphate <=> L-Glutamate + D-Glucosamine 6-phosphate (R00768, EC 2.6.1.16). Catalysed by glutamine---fructose-6-phosphate transaminase (isomerizing): glmS (NCTC12735_01637).
2) D-Glucosamine 6-phosphate => alpha-D-Glucosamine 1-phosphate. alpha-D-Glucosamine 1-phosphate <=> D-Glucosamine 6-phosphate (R02060, EC 5.4.2.10). Catalysed by phosphoglucosamine mutase: glmM (NCTC12735_01585).
3) alpha-D-Glucosamine 1-phosphate => N-Acetyl-alpha-D-glucosamine 1-phosphate. Reaction R05332. No gene is listed for this step.
4) N-Acetyl-alpha-D-glucosamine 1-phosphate => UDP-N-acetyl-alpha-D-glucosamine. Reaction R00416. No gene is listed for this step.
5) UDP-N-acetyl-alpha-D-glucosamine => UDP-N-acetyl-3-(1-carboxyvinyl)-D-glucosamine. Phosphoenolpyruvate + UDP-N-acetyl-alpha-D-glucosamine <=> UDP-N-acetyl-3-(1-carboxyvinyl)-D-glucosamine + Orthophosphate (R00660, EC 2.5.1.7). Catalysed by UDP-N-acetylglucosamine 1-carboxyvinyltransferase: murA (NCTC12735_00721).
6) UDP-N-acetyl-3-(1-carboxyvinyl)-D-glucosamine => UDP-N-acetylmuramate. UDP-N-acetylmuramate + NAD+ <=> UDP-N-acetyl-3-(1-carboxyvinyl)-D-glucosamine + NADH + H+ (R03191, EC 1.3.1.98). Catalysed by UDP-N-acetylmuramate dehydrogenase: murB (NCTC12735_00969). Alternatively: UDP-N-acetylmuramate + NADP+ <=> UDP-N-acetyl-3-(1-carboxyvinyl)-D-glucosamine + NADPH + H+ (R03192, EC 1.3.1.98). Catalysed by UDP-N-acetylmuramate dehydrogenase: murB.

[CDP-Abe biosynthesis, Glc-1P => CDP-Abe (module M01030, partly present)]
1) D-Glucose 1-phosphate => CDP-glucose. CTP + D-Glucose 1-phosphate <=> Diphosphate + CDP-glucose (R00956, EC 2.7.7.33). Catalysed by glucose-1-phosphate cytidylyltransferase: rfbF (NCTC12735_01355).
2) CDP-glucose => CDP-4-dehydro-6-deoxy-D-glucose. CDP-glucose <=> CDP-4-dehydro-6-deoxy-D-glucose + H2O (R02426, EC 4.2.1.45). Catalysed by CDP-glucose 4,6-dehydratase: rfbG (NCTC12735_01356).
3) CDP-4-dehydro-6-deoxy-D-glucose => CDP-4-dehydro-3,6-dideoxy-D-glucose. CDP-4-dehydro-3,6-dideoxy-D-glucose + NAD+ + H2O <=> CDP-4-dehydro-6-deoxy-D-glucose + NADH + H+ (R03391, EC 1.17.1.1). Catalysed by CDP-4-dehydro-6-deoxyglucose reductase, E3: ascD (NCTC12735_01676). Alternatively: CDP-4-dehydro-3,6-dideoxy-D-glucose + NADP+ + H2O <=> CDP-4-dehydro-6-deoxy-D-glucose + NADPH + H+ (R03392, EC 1.17.1.1). Catalysed by CDP-4-dehydro-6-deoxyglucose reductase, E3: ascD.
4) CDP-4-dehydro-3,6-dideoxy-D-glucose => CDP-abequose. Reaction R08711. No gene is listed for this step.

[CMP-KDO biosynthesis, ribulose-5P => CMP-KDO (module M00063, partly present)]
1) D-Ribulose 5-phosphate => D-Arabinose 5-phosphate. D-Arabinose 5-phosphate <=> D-Ribulose 5-phosphate (R01530, EC 5.3.1.13). Catalysed by arabinose-5-phosphate isomerase: kdsD (NCTC12735_00728).
2) D-Arabinose 5-phosphate => 3-Deoxy-D-manno-octulosonate 8-phosphate. 3-Deoxy-D-manno-octulosonate 8-phosphate + Orthophosphate <=> Phosphoenolpyruvate + D-Arabinose 5-phosphate + H2O (R03254, EC 2.5.1.55). Catalysed by 2-dehydro-3-deoxyphosphooctonate aldolase (KDO 8-P synthase): kdsA (NCTC12735_00860).
3) 3-Deoxy-D-manno-octulosonate 8-phosphate => 3-Deoxy-D-manno-octulosonate. 3-Deoxy-D-manno-octulosonate 8-phosphate + H2O <=> 3-Deoxy-D-manno-octulosonate + Orthophosphate (R03350, EC 3.1.3.45). Catalysed by 3-deoxy-D-manno-octulosonate 8-phosphate phosphatase (KDO 8-P phosphatase): kdsC (NCTC12735_00729).
4) 3-Deoxy-D-manno-octulosonate => CMP-3-deoxy-D-manno-octulosonate. Reaction R03351. No gene is listed for this step.

[UDP-MurNAc biosynthesis, anhMurNAc => UDP-MurNAc (module M00996, partly present)]
1) 1,6-Anhydro-N-acetyl-beta-muramate => N-Acetylmuramic acid 6-phosphate. ATP + 1,6-Anhydro-N-acetyl-beta-muramate + H2O <=> ADP + N-Acetylmuramic acid 6-phosphate (R12755, EC 2.7.1.170). Catalysed by anhydro-N-acetylmuramic acid kinase: anmK (NCTC12735_01302).
2) N-Acetylmuramic acid 6-phosphate => N-Acetylmuramate. Reaction R11785. No gene is listed for this step.
3) N-Acetylmuramate => N-Acetylmuramic acid alpha-1-phosphate. N-Acetylmuramate + ATP <=> N-Acetylmuramic acid alpha-1-phosphate + ADP (R11024, EC 2.7.1.221). Catalysed by N-acetylmuramate 1-kinase: NCTC12735_00166.
4) N-Acetylmuramic acid alpha-1-phosphate => UDP-N-acetylmuramate. N-Acetylmuramic acid alpha-1-phosphate + UTP <=> UDP-N-acetylmuramate + Diphosphate (R11025, EC 2.7.7.99). Catalysed by N-acetyl-alpha-D-muramate 1-phosphate uridylyltransferase: NCTC12735_00167.

[UDP-Glc biosynthesis, Glc => UDP-Glc (module M00549, partly present)]
1) alpha-D-Glucose => alpha-D-Glucose 6-phosphate. Reaction R01786 or R02189. No gene is listed for this step.
2) alpha-D-Glucose 6-phosphate => D-Glucose 1-phosphate. D-Glucose 1-phosphate <=> alpha-D-Glucose 6-phosphate (R00959, EC 5.4.2.2). Catalysed by phosphomannomutase / phosphoglucomutase: algC.
3) D-Glucose 1-phosphate => UDP-glucose. UTP + D-Glucose 1-phosphate <=> Diphosphate + UDP-glucose (R00289, EC 2.7.7.9). Catalysed by UTP--glucose-1-phosphate uridylyltransferase: galU (NCTC12735_01357).

[UDP-QuiNAc biosynthesis, UDP-GlcNAc => UDP-QuiNAc (module M01009, partly present)]
1) UDP-N-acetyl-alpha-D-glucosamine => UDP-2-acetamido-4-dehydro-2,6-dideoxyglucose. Reaction R10266. No gene is listed for this step.
2) UDP-2-acetamido-4-dehydro-2,6-dideoxyglucose => UDP-2-acetamido-2,6-dideoxy-alpha-D-glucose. UDP-2-acetamido-4-dehydro-2,6-dideoxyglucose + NADPH + H+ <=> UDP-2-acetamido-2,6-dideoxy-alpha-D-glucose + NADP+ (R12556, EC 1.1.1.426). Catalysed by UDP-N-acetyl-alpha-D-quinovosamine dehydrogenase: galE_2 (NCTC12735_01326). Alternatively: UDP-2-acetamido-4-dehydro-2,6-dideoxyglucose + NADH + H+ <=> UDP-2-acetamido-2,6-dideoxy-alpha-D-glucose + NAD+ (R12760, EC 1.1.1.426). Catalysed by UDP-N-acetyl-alpha-D-quinovosamine dehydrogenase: galE_2.

[Further reactions]
- UDP-N-acetyl-alpha-D-glucosamine => UDP-2-acetamido-2,6-dideoxy-beta-L-arabino-hexos-4-ulose. UDP-N-acetyl-alpha-D-glucosamine <=> UDP-2-acetamido-2,6-dideoxy-beta-L-arabino-hexos-4-ulose + H2O (R09697, EC 4.2.1.115). Catalysed by UDP-N-acetylglucosamine 4,6-dehydratase: capD_1 (NCTC12735_01327).
- 5,7-Diacetamido-3,5,7,9-tetradeoxy-L-glycero-D-galacto-non-2-ulosonic acid => CMP-5,7-diacetamido-3,5,7,9-tetradeoxy-L-glycero-D-galacto-non-2-ulosonic acid. CTP + 5,7-Diacetamido-3,5,7,9-tetradeoxy-L-glycero-D-galacto-non-2-ulosonic acid <=> CMP-5,7-diacetamido-3,5,7,9-tetradeoxy-L-glycero-D-galacto-non-2-ulosonic acid + Diphosphate (R12568, EC 2.7.7.-). Catalysed by N,N'-diacetyl-8-epilegionaminate cytidylyltransferase: neuA (NCTC12735_01334).
- Sedoheptulose 7-phosphate <=> D-glycero-beta-D-manno-Heptose 7-phosphate (R05645, EC 5.3.1.28). Catalysed by D-sedoheptulose 7-phosphate isomerase: yraO (NCTC12735_00209).
- UDP-2-acetamido-2-deoxy-alpha-D-ribo-hex-3-uluronate => UDP-2-acetamido-3-amino-2,3-dideoxy-alpha-D-glucuronate. UDP-2-acetamido-2-deoxy-alpha-D-ribo-hex-3-uluronate + L-Glutamate <=> UDP-2-acetamido-3-amino-2,3-dideoxy-alpha-D-glucuronate + 2-Oxoglutarate (R10141, EC 2.6.1.98). Catalysed by UDP-2-acetamido-2-deoxy-ribo-hexuluronate aminotransferase: arnB (NCTC12735_01346).
- dTDP-4-dehydro-beta-L-rhamnose => dTDP-L-rhamnose. dTDP-L-rhamnose + NADP+ <=> dTDP-4-dehydro-beta-L-rhamnose + NADPH + H+ (R02777, EC 1.1.1.133). Catalysed by dTDP-4-dehydrorhamnose reductase: rfbD (NCTC12735_01328).
- Sedoheptulose 7-phosphate <=> D-glycero-alpha-D-manno-Heptose 7-phosphate (R09769, EC 5.3.1.28). Catalysed by D-sedoheptulose 7-phosphate isomerase: yraO.
- UDP-glucuronate <=> UDP-D-galacturonate (R01385, EC 5.1.3.6). Catalysed by UDP-glucuronate 4-epimerase: capI (NCTC12735_00710).
- UDP-glucose <=> UDP-alpha-D-galactose (R00291, EC 5.1.3.2). Catalysed by UDP-glucose 4-epimerase: galE_1 (NCTC12735_00524), rfbE (NCTC12735_00528).
- alpha-D-Glucose 6-phosphate <=> D-Fructose 6-phosphate (R13199, EC 5.3.1.9). Catalysed by glucose-6-phosphate isomerase: pgi (NCTC12735_01358).
- N-Acetyl-D-glucosamine => N-Acetyl-alpha-D-glucosamine 1-phosphate. N-Acetyl-D-glucosamine + ATP <=> N-Acetyl-alpha-D-glucosamine 1-phosphate + ADP (R08968, EC 2.7.1.162, 2.7.1.-). Catalysed by N-acetylmuramate 1-kinase: NCTC12735_00166.

[Modules complete in this genome]
- UDP-GalNAcA biosynthesis, UDP-GlcNAc => UDP-GalNAcA (M01036)
- GDP-Man biosynthesis, Fru-6P => GDP-Man (M01000)
